A KEGG organism pathway
Organism: Umezawaea sp. Da 62-37 (Prokaryotes > Bacteria > Actinomycetota > Umezawaea) (part 2 of 10)
Projected from a reference pathway through KEGG orthologs, so not all of it need apply to this organism.

Reaction sequence 9
4. Adenosyl cobinamide <=> Adenosyl cobinamide phosphate. Adenosyl cobinamide + ATP <=> Adenosyl cobinamide phosphate + ADP (R05221, EC 2.7.1.156). Catalysed by adenosylcobinamide kinase / adenosylcobinamide-phosphate guanylyltransferase: cobU (RM788_35860). Alternatively: Adenosyl cobinamide + GTP <=> Adenosyl cobinamide phosphate + GDP (R06558, EC 2.7.1.156). Catalysed by adenosylcobinamide kinase / adenosylcobinamide-phosphate guanylyltransferase: cobU.
- Alternative to steps 3-4: Adenosyl cobyrinate hexaamide <=> Adenosyl cobinamide phosphate. Adenosyl cobyrinate hexaamide + D-1-Aminopropan-2-ol O-phosphate + ATP <=> Adenosyl cobinamide phosphate + ADP + Orthophosphate (R06529, EC 6.3.1.10). Catalysed by adenosylcobinamide-phosphate synthase: RM788_30465.
5. Adenosyl cobinamide phosphate <=> Adenosine-GDP-cobinamide. Adenosyl cobinamide phosphate + GTP <=> Adenosine-GDP-cobinamide + Diphosphate (R05222, EC 2.7.7.62). Catalysed by adenosylcobinamide kinase / adenosylcobinamide-phosphate guanylyltransferase: cobU.
6. New starting compound: Dimethylbenzimidazole <=> N1-(5-Phospho-alpha-D-ribosyl)-5,6-dimethylbenzimidazole. Nicotinate D-ribonucleotide + Dimethylbenzimidazole <=> Nicotinate + N1-(5-Phospho-alpha-D-ribosyl)-5,6-dimethylbenzimidazole + H+ (R04148, EC 2.4.2.21). Catalysed by nicotinate-nucleotide--dimethylbenzimidazole phosphoribosyltransferase: cobT (RM788_35855).
7. N1-(5-Phospho-alpha-D-ribosyl)-5,6-dimethylbenzimidazole <=> alpha-Ribazole. N1-(5-Phospho-alpha-D-ribosyl)-5,6-dimethylbenzimidazole + H2O <=> alpha-Ribazole + Orthophosphate (R04594, EC 3.1.3.73). Catalysed by ribonuclease H / adenosylcobalamin/alpha-ribazole phosphatase: RM788_30515.
8. Adenosine-GDP-cobinamide + alpha-Ribazole <=> Cobamide coenzyme. Cobamide coenzyme + GMP <=> Adenosine-GDP-cobinamide + alpha-Ribazole (R05223, EC 2.7.8.26). Catalysed by adenosylcobinamide-GDP ribazoletransferase: cobS (RM788_35850).

Reaction sequence 10
1. GTP <=> 2,5-Diamino-6-(5-phospho-D-ribosylamino)pyrimidin-4(3H)-one. GTP + 4 H2O <=> Formate + 2,5-Diamino-6-(5-phospho-D-ribosylamino)pyrimidin-4(3H)-one + 2 Orthophosphate (R00425, EC 3.5.4.25). Catalysed by GTP cyclohydrolase II: ribA (RM788_19640), ribA (RM788_31120); 3,4-dihydroxy 2-butanone 4-phosphate synthase / GTP cyclohydrolase II: RM788_39590.
2. 2,5-Diamino-6-(5-phospho-D-ribosylamino)pyrimidin-4(3H)-one <=> 5-Amino-6-(5'-phosphoribosylamino)uracil. 2,5-Diamino-6-(5-phospho-D-ribosylamino)pyrimidin-4(3H)-one + H2O <=> 5-Amino-6-(5'-phosphoribosylamino)uracil + Ammonia (R03459, EC 3.5.4.26). Catalysed by diaminohydroxyphosphoribosylaminopyrimidine deaminase / 5-amino-6-(5-phosphoribosylamino)uracil reductase: ribD (RM788_38290), ribD (RM788_39580).
3. 5-Amino-6-(5'-phosphoribosylamino)uracil <=> 5-Amino-6-(5'-phospho-D-ribitylamino)uracil. 5-Amino-6-(5'-phospho-D-ribitylamino)uracil + NADP+ <=> 5-Amino-6-(5'-phosphoribosylamino)uracil + NADPH + H+ (R03458, EC 1.1.1.193). Catalysed by diaminohydroxyphosphoribosylaminopyrimidine deaminase / 5-amino-6-(5-phosphoribosylamino)uracil reductase: ribD.
4. 5-Amino-6-(5'-phospho-D-ribitylamino)uracil <=> 5-Amino-6-(1-D-ribitylamino)uracil. 5-Amino-6-(5'-phospho-D-ribitylamino)uracil + H2O <=> 5-Amino-6-(1-D-ribitylamino)uracil + Orthophosphate (R07280, EC 3.1.3.104). Catalysed by FMN hydrolase / 5-amino-6-(5-phospho-D-ribitylamino)uracil phosphatase: RM788_18765.
5. New starting compound: D-Ribulose 5-phosphate <=> L-3,4-Dihydroxybutan-2-one 4-phosphate. D-Ribulose 5-phosphate <=> L-3,4-Dihydroxybutan-2-one 4-phosphate + Formate (R07281, EC 4.1.99.12). Catalysed by 3,4-dihydroxy 2-butanone 4-phosphate synthase / GTP cyclohydrolase II: RM788_39590.
6. 5-Amino-6-(1-D-ribitylamino)uracil + L-3,4-Dihydroxybutan-2-one 4-phosphate <=> 6,7-Dimethyl-8-(D-ribityl)lumazine. 5-Amino-6-(1-D-ribitylamino)uracil + L-3,4-Dihydroxybutan-2-one 4-phosphate <=> 6,7-Dimethyl-8-(D-ribityl)lumazine + 2 H2O + Orthophosphate (R04457, EC 2.5.1.78). Catalysed by 6,7-dimethyl-8-ribityllumazine synthase: ribH (RM788_39595).
7. 6,7-Dimethyl-8-(D-ribityl)lumazine <=> Riboflavin. 2 6,7-Dimethyl-8-(D-ribityl)lumazine <=> Riboflavin + 5-Amino-6-(1-D-ribitylamino)uracil (R00066, EC 2.5.1.9). Catalysed by riboflavin synthase: RM788_39585.
8. Riboflavin <=> FMN. ATP + Riboflavin <=> ADP + FMN (R00549, EC 2.7.1.26). Catalysed by riboflavin kinase / FMN adenylyltransferase: RM788_16215.
9. FMN <=> FAD. ATP + FMN <=> Diphosphate + FAD (R00161, EC 2.7.7.2). Catalysed by riboflavin kinase / FMN adenylyltransferase: RM788_16215.

Reaction sequence 11
1. Oxaloacetate <=> Phosphoenolpyruvate. GTP + Oxaloacetate <=> GDP + Phosphoenolpyruvate + CO2 (R00431, EC 4.1.1.32). Catalysed by phosphoenolpyruvate carboxykinase (GTP): RM788_24600, RM788_43010. Alternatively: ITP + Oxaloacetate <=> IDP + Phosphoenolpyruvate + CO2 (R00726, EC 4.1.1.32). Catalysed by phosphoenolpyruvate carboxykinase (GTP): RM788_24600, RM788_43010.
2. Phosphoenolpyruvate <=> 2-Phospho-D-glycerate. Reaction R00658 (eno), as in step 9 of reaction sequence 6.
3. 2-Phospho-D-glycerate <=> 3-Phospho-D-glycerate. Reaction R01518 (RM788_23135, RM788_36555, RM788_00155, RM788_52650), as in step 8 of reaction sequence 6.
4. 3-Phospho-D-glycerate <=> 3-Phospho-D-glyceroyl phosphate. Reaction R01512 (RM788_39680), as in step 7 of reaction sequence 6.
5. 3-Phospho-D-glyceroyl phosphate <=> D-Glyceraldehyde 3-phosphate. Reaction R01061 (gap), as in step 6 of reaction sequence 6.
6. D-Glyceraldehyde 3-phosphate <=> Glycerone phosphate. Reaction R01015 (tpiA), as in step 5 of reaction sequence 6.
7. Glycerone phosphate + D-Glyceraldehyde 3-phosphate <=> D-Fructose 1,6-bisphosphate. Reaction R01068 (RM788_08360, fbaA), as in step 4 of reaction sequence 6.
8. D-Fructose 1,6-bisphosphate <=> D-Fructose 6-phosphate. D-Fructose 1,6-bisphosphate + H2O <=> D-Fructose 6-phosphate + Orthophosphate (R00762, EC 3.1.3.11). Catalysed by fructose-1,6-bisphosphatase II: glpX (RM788_29610).

Reaction sequence 12
1. D-Glyceraldehyde 3-phosphate + Pyruvate <=> 1-Deoxy-D-xylulose 5-phosphate. Pyruvate + D-Glyceraldehyde 3-phosphate <=> 1-Deoxy-D-xylulose 5-phosphate + CO2 (R05636, EC 2.2.1.7). Catalysed by 1-deoxy-D-xylulose-5-phosphate synthase: RM788_03150, RM788_11960, dxs (RM788_36975), RM788_46140.
2. 1-Deoxy-D-xylulose 5-phosphate <=> 2-C-Methyl-D-erythritol 4-phosphate. 2-C-Methyl-D-erythritol 4-phosphate + NADP+ <=> 1-Deoxy-D-xylulose 5-phosphate + NADPH + H+ (R05688, EC 1.1.1.267). Catalysed by 1-deoxy-D-xylulose-5-phosphate reductoisomerase: dxr (RM788_16600).
3. 2-C-Methyl-D-erythritol 4-phosphate <=> 4-(Cytidine 5'-diphospho)-2-C-methyl-D-erythritol. 2-C-Methyl-D-erythritol 4-phosphate + CTP <=> 4-(Cytidine 5'-diphospho)-2-C-methyl-D-erythritol + Diphosphate (R05633, EC 2.7.7.60). Catalysed by 2-C-methyl-D-erythritol 4-phosphate cytidylyltransferase: ispD (RM788_27230).
4. 4-(Cytidine 5'-diphospho)-2-C-methyl-D-erythritol <=> 2-Phospho-4-(cytidine 5'-diphospho)-2-C-methyl-D-erythritol. 4-(Cytidine 5'-diphospho)-2-C-methyl-D-erythritol + ATP <=> 2-Phospho-4-(cytidine 5'-diphospho)-2-C-methyl-D-erythritol + ADP (R05634, EC 2.7.1.148). Catalysed by 4-diphosphocytidyl-2-C-methyl-D-erythritol kinase: RM788_29110.
5. 2-Phospho-4-(cytidine 5'-diphospho)-2-C-methyl-D-erythritol <=> 2-C-Methyl-D-erythritol 2,4-cyclodiphosphate. 2-Phospho-4-(cytidine 5'-diphospho)-2-C-methyl-D-erythritol <=> 2-C-Methyl-D-erythritol 2,4-cyclodiphosphate + CMP (R05637, EC 4.6.1.12). Catalysed by 2-C-methyl-D-erythritol 2,4-cyclodiphosphate synthase: ispF (RM788_27225).
6. 2-C-Methyl-D-erythritol 2,4-cyclodiphosphate <=> 1-Hydroxy-2-methyl-2-butenyl 4-diphosphate. 2-C-Methyl-D-erythritol 2,4-cyclodiphosphate + 2 Reduced ferredoxin <=> 1-Hydroxy-2-methyl-2-butenyl 4-diphosphate + H2O + 2 Oxidized ferredoxin (R08689, EC 1.17.7.1). Catalysed by (E)-4-hydroxy-3-methylbut-2-enyl-diphosphate synthase: ispG (RM788_03155), ispG (RM788_11955), ispG (RM788_16590). Alternatively: 1-Hydroxy-2-methyl-2-butenyl 4-diphosphate + H2O + Oxidized flavodoxin <=> 2-C-Methyl-D-erythritol 2,4-cyclodiphosphate + Reduced flavodoxin (R10859, EC 1.17.7.3). Catalysed by (E)-4-hydroxy-3-methylbut-2-enyl-diphosphate synthase: ispG.
7. 1-Hydroxy-2-methyl-2-butenyl 4-diphosphate <=> Isopentenyl diphosphate. 1-Hydroxy-2-methyl-2-butenyl 4-diphosphate + 2 Reduced ferredoxin + 2 H+ <=> Isopentenyl diphosphate + 2 Oxidized ferredoxin + H2O (R05884, EC 1.17.7.4). Catalysed by 4-hydroxy-3-methylbut-2-en-1-yl diphosphate reductase: RM788_03145, ispH (RM788_11995), RM788_29635, ispH (RM788_46145).
8. Isopentenyl diphosphate <=> Dimethylallyl diphosphate (R01123, EC 5.3.3.2). Catalysed by isopentenyl-diphosphate Delta-isomerase: idi (RM788_39110).

Reaction sequence 13
1. L-Glutamyl-tRNA(Glu) <=> (S)-4-Amino-5-oxopentanoate. L-Glutamyl-tRNA(Glu) + NADPH + H+ <=> (S)-4-Amino-5-oxopentanoate + tRNA(Glu) + NADP+ (R04109, EC 1.2.1.70). Catalysed by glutamyl-tRNA reductase: RM788_23005.
2. (S)-4-Amino-5-oxopentanoate <=> 5-Aminolevulinate. 5-Aminolevulinate <=> (S)-4-Amino-5-oxopentanoate (R02272, EC 5.4.3.8). Catalysed by glutamate-1-semialdehyde 2,1-aminomutase: hemL (RM788_22945).
3. 5-Aminolevulinate <=> Porphobilinogen. 2 5-Aminolevulinate <=> Porphobilinogen + 2 H2O (R00036, EC 4.2.1.24). Catalysed by porphobilinogen synthase: hemB (RM788_22990).
4. Porphobilinogen <=> Hydroxymethylbilane. 4 Porphobilinogen + H2O <=> Hydroxymethylbilane + 4 Ammonia (R00084, EC 2.5.1.61). Catalysed by hydroxymethylbilane synthase: hemC (RM788_23000).
5. Hydroxymethylbilane <=> Uroporphyrinogen III. Hydroxymethylbilane <=> Uroporphyrinogen III + H2O (R03165, EC 4.2.1.75). Catalysed by uroporphyrinogen-III synthase: RM788_30315; uroporphyrinogen III methyltransferase / synthase: RM788_22995.
6. Uroporphyrinogen III <=> Coproporphyrinogen III. Uroporphyrinogen III <=> Coproporphyrinogen III + 4 CO2 (R03197, EC 4.1.1.37). Catalysed by uroporphyrinogen decarboxylase: hemE (RM788_37190).
7. Coproporphyrinogen III <=> Coproporphyrin III. Coproporphyrinogen III + 3 Oxygen <=> Coproporphyrin III + 3 Hydrogen peroxide (R04178, EC 1.3.3.15). Catalysed by protoporphyrinogen/coproporphyrinogen III oxidase: RM788_32300, hemG (RM788_37195).
8. Coproporphyrin III <=> Fe-coproporphyrin III. Fe-coproporphyrin III + 2 H+ <=> Coproporphyrin III + Fe2+ (R11329, EC 4.99.1.9). Catalysed by protoporphyrin/coproporphyrin ferrochelatase: RM788_10520.
9. Fe-coproporphyrin III <=> Heme. Fe-coproporphyrin III + 2 Hydrogen peroxide <=> Heme + 2 CO2 + 4 H2O (R11522, EC 1.3.98.5). Catalysed by hydrogen peroxide-dependent heme synthase: hemQ (RM788_37200).

Reaction sequence 14
1. ADP <=> dADP. dADP + Thioredoxin disulfide + H2O <=> Thioredoxin + ADP (R02017, EC 1.17.4.1). Catalysed by ribonucleoside-diphosphate reductase alpha chain: RM788_36405, RM788_39155; ribonucleoside-diphosphate reductase beta chain: RM788_39150.
2. dADP <=> dATP. ATP + dADP <=> ADP + dATP (R01137, EC 2.7.4.6). Catalysed by nucleoside-diphosphate kinase: ndk (RM788_34595).
3. New starting compound: GDP <=> dGDP. dGDP + Thioredoxin disulfide + H2O <=> GDP + Thioredoxin (R02019, EC 1.17.4.1). Catalysed by ribonucleoside-diphosphate reductase alpha chain: RM788_36405, RM788_39155; ribonucleoside-diphosphate reductase beta chain: RM788_39150.
4. dGDP <=> dGTP. ATP + dGDP <=> ADP + dGTP (R01857, EC 2.7.4.6). Catalysed by nucleoside-diphosphate kinase: ndk.
5. New starting compound: CDP <=> dCDP. dCDP + Thioredoxin disulfide + H2O <=> Thioredoxin + CDP (R02024, EC 1.17.4.1). Catalysed by ribonucleoside-diphosphate reductase alpha chain: RM788_36405, RM788_39155; ribonucleoside-diphosphate reductase beta chain: RM788_39150.
6. dCDP <=> dCTP. ATP + dCDP <=> ADP + dCTP (R02326, EC 2.7.4.6). Catalysed by nucleoside-diphosphate kinase: ndk.
7. New starting compound: UDP <=> dUDP. dUDP + Thioredoxin disulfide + H2O <=> Thioredoxin + UDP (R02018, EC 1.17.4.1). Catalysed by ribonucleoside-diphosphate reductase alpha chain: RM788_36405, RM788_39155; ribonucleoside-diphosphate reductase beta chain: RM788_39150.
8. dUDP <=> dUTP. ATP + dUDP <=> ADP + dUTP (R02331, EC 2.7.4.6). Catalysed by nucleoside-diphosphate kinase: ndk.

Reaction sequence 15
1. L-Glutamyl-tRNA(Glu) <=> (S)-4-Amino-5-oxopentanoate. Reaction R04109 (RM788_23005), as in step 1 of reaction sequence 13.
2. (S)-4-Amino-5-oxopentanoate <=> 5-Aminolevulinate. Reaction R02272 (hemL), as in step 2 of reaction sequence 13.
3. 5-Aminolevulinate <=> Porphobilinogen. Reaction R00036 (hemB), as in step 3 of reaction sequence 13.
4. Porphobilinogen <=> Hydroxymethylbilane. Reaction R00084 (hemC), as in step 4 of reaction sequence 13.
5. Hydroxymethylbilane <=> Uroporphyrinogen III. Reaction R03165 (RM788_30315, RM788_22995), as in step 5 of reaction sequence 13.
6. Uroporphyrinogen III <=> Precorrin 2. 2 S-Adenosyl-L-methionine + Uroporphyrinogen III <=> 2 S-Adenosyl-L-homocysteine + Precorrin 2 (R03194, EC 2.1.1.107). Catalysed by uroporphyrin-III C-methyltransferase / precorrin-2 dehydrogenase / sirohydrochlorin ferrochelatase: cobA (RM788_16345); uroporphyrinogen III methyltransferase / synthase: RM788_22995.
7. Precorrin 2 <=> Sirohydrochlorin. Precorrin 2 + NAD+ <=> Sirohydrochlorin + NADH + H+ (R03947, EC 1.3.1.76). Catalysed by uroporphyrin-III C-methyltransferase / precorrin-2 dehydrogenase / sirohydrochlorin ferrochelatase: cobA.
8. Sirohydrochlorin <=> Siroheme. Siroheme + 2 H+ <=> Fe2+ + Sirohydrochlorin (R02864, EC 4.99.1.4). Catalysed by uroporphyrin-III C-methyltransferase / precorrin-2 dehydrogenase / sirohydrochlorin ferrochelatase: cobA.

Reaction sequence 16
1. GTP <=> Formamidopyrimidine nucleoside triphosphate. GTP + H2O <=> Formamidopyrimidine nucleoside triphosphate (R00428, EC 3.5.4.16). Catalysed by GTP cyclohydrolase IA: folE (RM788_06855), folE (RM788_26965).
2. Formamidopyrimidine nucleoside triphosphate <=> 2,5-Diaminopyrimidine nucleoside triphosphate. Formamidopyrimidine nucleoside triphosphate + H2O <=> 2,5-Diaminopyrimidine nucleoside triphosphate + Formate (R05046, EC 3.5.4.16). Catalysed by GTP cyclohydrolase IA: folE.
3. 2,5-Diaminopyrimidine nucleoside triphosphate <=> 2,5-Diamino-6-(5'-triphosphoryl-3',4'-trihydroxy-2'-oxopentyl)-amino-4-oxopyrimidine (R05048, EC 3.5.4.16). Catalysed by GTP cyclohydrolase IA: folE.
4. 2,5-Diamino-6-(5'-triphosphoryl-3',4'-trihydroxy-2'-oxopentyl)-amino-4-oxopyrimidine <=> 7,8-Dihydroneopterin 3'-triphosphate. 7,8-Dihydroneopterin 3'-triphosphate + H2O <=> 2,5-Diamino-6-(5'-triphosphoryl-3',4'-trihydroxy-2'-oxopentyl)-amino-4-oxopyrimidine (R04639, EC 3.5.4.16). Catalysed by GTP cyclohydrolase IA: folE.
5. 7,8-Dihydroneopterin 3'-triphosphate <=> 6-Carboxy-5,6,7,8-tetrahydropterin. 7,8-Dihydroneopterin 3'-triphosphate + H2O <=> 6-Carboxy-5,6,7,8-tetrahydropterin + Acetaldehyde + Triphosphate (R09959, EC 4.1.2.50). Catalysed by 6-pyruvoyltetrahydropterin/6-carboxytetrahydropterin synthase: RM788_06845, RM788_18775.
6. 6-Carboxy-5,6,7,8-tetrahydropterin <=> 7-Carboxy-7-carbaguanine. 6-Carboxy-5,6,7,8-tetrahydropterin <=> 7-Carboxy-7-carbaguanine + Ammonia (R10002, EC 4.3.99.3). Catalysed by 7-carboxy-7-deazaguanine synthase: RM788_06850, RM788_18780.
7. 7-Carboxy-7-carbaguanine <=> 7-Cyano-7-carbaguanine. 2 ATP + Ammonia + 7-Carboxy-7-carbaguanine <=> 2 AMP + 2 Diphosphate + 7-Cyano-7-carbaguanine (R09978, EC 6.3.4.20). Catalysed by 7-cyano-7-deazaguanine synthase: queC (RM788_06840), queC (RM788_18650).
8. 7-Cyano-7-carbaguanine <=> 7-Aminomethyl-7-carbaguanine. 7-Aminomethyl-7-carbaguanine + 2 NADP+ <=> 7-Cyano-7-carbaguanine + 2 NADPH + 2 H+ (R07605, EC 1.7.1.13). Catalysed by 7-cyano-7-deazaguanine reductase: RM788_06835.

Reaction sequence 17
1. D-Fructose 6-phosphate <=> D-Glucosamine 6-phosphate. L-Glutamine + D-Fructose 6-phosphate <=> L-Glutamate + D-Glucosamine 6-phosphate (R00768, EC 2.6.1.16). Catalysed by glutamine---fructose-6-phosphate transaminase (isomerizing): glmS (RM788_21950), RM788_27425.
2. D-Glucosamine 6-phosphate <=> alpha-D-Glucosamine 1-phosphate. alpha-D-Glucosamine 1-phosphate <=> D-Glucosamine 6-phosphate (R02060, EC 5.4.2.10). Catalysed by phosphoglucosamine mutase: glmM (RM788_21985).
3. alpha-D-Glucosamine 1-phosphate <=> N-Acetyl-alpha-D-glucosamine 1-phosphate. Acetyl-CoA + alpha-D-Glucosamine 1-phosphate <=> CoA + N-Acetyl-alpha-D-glucosamine 1-phosphate (R05332, EC 2.3.1.157). Catalysed by bifunctional UDP-N-acetylglucosamine pyrophosphorylase / glucosamine-1-phosphate N-acetyltransferase: glmU (RM788_29155).
4. N-Acetyl-alpha-D-glucosamine 1-phosphate <=> UDP-N-acetyl-alpha-D-glucosamine. UTP + N-Acetyl-alpha-D-glucosamine 1-phosphate <=> Diphosphate + UDP-N-acetyl-alpha-D-glucosamine (R00416, EC 2.7.7.23). Catalysed by bifunctional UDP-N-acetylglucosamine pyrophosphorylase / glucosamine-1-phosphate N-acetyltransferase: glmU.
5. UDP-N-acetyl-alpha-D-glucosamine <=> UDP-N-acetyl-3-(1-carboxyvinyl)-D-glucosamine. Phosphoenolpyruvate + UDP-N-acetyl-alpha-D-glucosamine <=> UDP-N-acetyl-3-(1-carboxyvinyl)-D-glucosamine + Orthophosphate (R00660, EC 2.5.1.7). Catalysed by UDP-N-acetylglucosamine 1-carboxyvinyltransferase: murA (RM788_18125).
6. UDP-N-acetyl-3-(1-carboxyvinyl)-D-glucosamine <=> UDP-N-acetylmuramate. UDP-N-acetylmuramate + NAD+ <=> UDP-N-acetyl-3-(1-carboxyvinyl)-D-glucosamine + NADH + H+ (R03191, EC 1.3.1.98). Catalysed by UDP-N-acetylmuramate dehydrogenase: RM788_23190. Alternatively: UDP-N-acetylmuramate + NADP+ <=> UDP-N-acetyl-3-(1-carboxyvinyl)-D-glucosamine + NADPH + H+ (R03192, EC 1.3.1.98). Catalysed by UDP-N-acetylmuramate dehydrogenase: RM788_23190.

Reaction sequence 18
1. Chorismate <=> Anthranilate. Chorismate + Ammonia <=> Anthranilate + Pyruvate + H2O (R00985, EC 4.1.3.27). Catalysed by anthranilate synthase component I: RM788_15535; anthranilate synthase: RM788_05890. Alternatively: Chorismate + L-Glutamine <=> Anthranilate + Pyruvate + L-Glutamate (R00986, EC 4.1.3.27). Catalysed by anthranilate synthase component I: RM788_15535; anthranilate synthase: RM788_05890.
2. Anthranilate <=> N-(5-Phospho-D-ribosyl)anthranilate. N-(5-Phospho-D-ribosyl)anthranilate + Diphosphate <=> Anthranilate + 5-Phospho-alpha-D-ribose 1-diphosphate (R01073, EC 2.4.2.18). Catalysed by anthranilate phosphoribosyltransferase: trpD (RM788_35925).
3. N-(5-Phospho-D-ribosyl)anthranilate <=> 1-(2-Carboxyphenylamino)-1-deoxy-D-ribulose 5-phosphate (R03509, EC 5.3.1.24). Catalysed by phosphoribosylanthranilate isomerase: RM788_15145; phosphoribosyl isomerase A: priA.
4. 1-(2-Carboxyphenylamino)-1-deoxy-D-ribulose 5-phosphate <=> Indoleglycerol phosphate. 1-(2-Carboxyphenylamino)-1-deoxy-D-ribulose 5-phosphate <=> Indoleglycerol phosphate + CO2 + H2O (R03508, EC 4.1.1.48). Catalysed by indole-3-glycerol phosphate synthase: trpC (RM788_15525).
5. Indoleglycerol phosphate <=> L-Tryptophan. L-Serine + Indoleglycerol phosphate <=> L-Tryptophan + D-Glyceraldehyde 3-phosphate + H2O (R02722, EC 4.2.1.20). Catalysed by tryptophan synthase alpha chain: trpA (RM788_15515); tryptophan synthase beta chain: trpB (RM788_04095), trpB (RM788_15520); tryptophan synthase beta chain: RM788_44500, RM788_50235.

Reaction sequence 19
1. L-Aspartate <=> 4-Phospho-L-aspartate. Reaction R00480 (RM788_26450), as in step 1 of reaction sequence 8.
2. 4-Phospho-L-aspartate <=> L-Aspartate 4-semialdehyde. Reaction R02291 (RM788_26455), as in step 2 of reaction sequence 8.
3. L-Aspartate 4-semialdehyde <=> L-Homoserine. L-Homoserine + NAD+ <=> L-Aspartate 4-semialdehyde + NADH + H+ (R01773, EC 1.1.1.3). Catalysed by homoserine dehydrogenase: RM788_18300. Alternatively: L-Homoserine + NADP+ <=> L-Aspartate 4-semialdehyde + NADPH + H+ (R01775, EC 1.1.1.3). Catalysed by homoserine dehydrogenase: RM788_18300.
4. L-Homoserine <=> O-Phospho-L-homoserine. ATP + L-Homoserine <=> ADP + O-Phospho-L-homoserine (R01771, EC 2.7.1.39). Catalysed by homoserine kinase: thrB (RM788_18290).
5. O-Phospho-L-homoserine <=> L-Threonine. O-Phospho-L-homoserine + H2O <=> L-Threonine + Orthophosphate (R01466, EC 4.2.3.1). Catalysed by threonine synthase: RM788_09285, thrC (RM788_18295), RM788_34460, thrC (RM788_34780).

Reaction sequence 20 (genes listed for only part of it)
1. Geranylgeranyl diphosphate <=> Prephytoene diphosphate. 2 Geranylgeranyl diphosphate <=> Diphosphate + Prephytoene diphosphate (R02065, EC 2.5.1.32). Catalysed by 15-cis-phytoene synthase: RM788_08275, RM788_49790.
2. Prephytoene diphosphate <=> 15-cis-Phytoene. Prephytoene diphosphate <=> Diphosphate + 15-cis-Phytoene (R04218, EC 2.5.1.32). Catalysed by 15-cis-phytoene synthase: RM788_08275, RM788_49790.
3. 15-cis-Phytoene <=> 15,9'-dicis-Phytofluene. Reaction R09653. No gene is listed for this step.
4. 15,9'-dicis-Phytofluene <=> 9,15,9'-tricis-zeta-Carotene. Reaction R09654. No gene is listed for this step.
5. 9,15,9'-tricis-zeta-Carotene <=> 9,9'-dicis-zeta-Carotene. Reaction R09655. No gene is listed for this step.
6. 9,9'-dicis-zeta-Carotene <=> 7,9,9'-tricis-Neurosporene. Reaction R09656. No gene is listed for this step.
7. 7,9,9'-tricis-Neurosporene <=> 7,9,7',9'-tetracis-Lycopene. Reaction R09658. No gene is listed for this step.
8. 7,9,7',9'-tetracis-Lycopene <=> Lycopene. Reaction R07512. No gene is listed for this step.
9. From the product of step 2: 15-cis-Phytoene <=> all-trans-Phytofluene. 15-cis-Phytoene + Acceptor <=> all-trans-Phytofluene + Reduced acceptor (R09692, EC 1.3.99.28, 1.3.99.29, 1.3.99.31). Catalysed by phytoene desaturase: crtI (RM788_08265), crtI (RM788_36110).
10. all-trans-Phytofluene <=> all-trans-zeta-Carotene. all-trans-Phytofluene + Acceptor <=> all-trans-zeta-Carotene + Reduced acceptor (R04787, EC 1.3.99.28, 1.3.99.29, 1.3.99.31). Catalysed by phytoene desaturase: crtI.
11. all-trans-zeta-Carotene <=> all-trans-Neurosporene. all-trans-zeta-Carotene + Reduced acceptor + Oxygen <=> all-trans-Neurosporene + 2 H2O + Acceptor (R04798, EC 1.3.99.26, 1.3.99.28, 1.3.99.31). Catalysed by phytoene desaturase: crtI.
12. all-trans-Neurosporene <=> Lycopene. all-trans-Neurosporene + Reduced acceptor + Oxygen <=> Lycopene + Acceptor + 2 H2O (R04800, EC 1.3.99.26, 1.3.99.31). Catalysed by phytoene desaturase: crtI.

Reaction sequence 21
1. Xanthine <=> Urate. Xanthine + NAD+ + H2O <=> Urate + NADH + H+ (R02103, EC 1.17.1.4). Catalysed by xanthine dehydrogenase YagR molybdenum-binding subunit: RM788_00765, RM788_03050, RM788_38505; xanthine dehydrogenase YagS FAD-binding subunit: RM788_00760, RM788_03055, RM788_38510; xanthine dehydrogenase YagT iron-sulfur-binding subunit: RM788_00755, RM788_03060, RM788_38515.
2. Urate <=> 5-Hydroxyisourate. Urate + Oxygen + H2O <=> 5-Hydroxyisourate + Hydrogen peroxide (R02106, EC 1.7.3.3). Catalysed by urate oxidase: pucL (RM788_16905).
3. 5-Hydroxyisourate <=> 5-Hydroxy-2-oxo-4-ureido-2,5-dihydro-1H-imidazole-5-carboxylate. 5-Hydroxyisourate + H2O <=> 5-Hydroxy-2-oxo-4-ureido-2,5-dihydro-1H-imidazole-5-carboxylate (R06601, EC 3.5.2.17). Catalysed by 5-hydroxyisourate hydrolase: uraH (RM788_11235).
4. 5-Hydroxy-2-oxo-4-ureido-2,5-dihydro-1H-imidazole-5-carboxylate <=> (S)-Allantoin. 5-Hydroxy-2-oxo-4-ureido-2,5-dihydro-1H-imidazole-5-carboxylate <=> (S)-Allantoin + CO2 (R06604, EC 4.1.1.97). Catalysed by 2-oxo-4-hydroxy-4-carboxy-5-ureidoimidazoline decarboxylase: uraD (RM788_16900).
5. (S)-Allantoin <=> Allantoate. (S)-Allantoin + H2O <=> Allantoate (R02425, EC 3.5.2.5). Catalysed by allantoinase: allB (RM788_16875).
6. Allantoate <=> Urea. Allantoate + H2O <=> (S)-Ureidoglycolate + Urea (R02422, EC 3.5.3.4). Catalysed by allantoicase: alc (RM788_16870).

Reaction sequence 22
1. UDP <=> dUDP. Reaction R02018 (RM788_36405, RM788_39155, RM788_39150), as in step 7 of reaction sequence 14.
2. dUDP <=> dUTP. Reaction R02331 (ndk), as in step 8 of reaction sequence 14.
3. dUTP <=> dUMP. dUTP + H2O <=> dUMP + Diphosphate (R02100, EC 3.6.1.23). Catalysed by dUTP diphosphatase: dut (RM788_36930).
4. dUMP <=> dTMP. 5,10-Methylenetetrahydrofolate + dUMP + NADPH + H+ <=> Tetrahydrofolate + dTMP + NADP+ (R06613, EC 2.1.1.148). Catalysed by thymidylate synthase (FAD): thyX (RM788_16130).
5. dTMP <=> dTDP. ATP + dTMP <=> ADP + dTDP (R02094, EC 2.7.4.9). Catalysed by dTMP kinase: RM788_20585, RM788_26830, RM788_32415, tmk (RM788_43975).
6. dTDP <=> dTTP. ATP + dTDP <=> ADP + dTTP (R02093, EC 2.7.4.6). Catalysed by nucleoside-diphosphate kinase: ndk.

Reaction sequence 23 (genes listed for only part of it)
1. AMP <=> IMP. Reaction R00181. No gene is listed for this step.
2. IMP <=> Inosine. IMP + H2O <=> Inosine + Orthophosphate (R01126, EC 3.1.3.5). Catalysed by 5'-nucleotidase: RM788_26090; 5'-nucleotidase: RM788_27800.
3. From the substrate of step 1: AMP <=> Adenosine. AMP + H2O <=> Adenosine + Orthophosphate (R00183, EC 3.1.3.5). Catalysed by 5'-nucleotidase: RM788_26090; 5'-nucleotidase: RM788_27800.
4. Adenosine <=> Inosine. Adenosine + H2O <=> Inosine + Ammonia (R01560, EC 3.5.4.4). Catalysed by adenosine deaminase: RM788_21220; purine-nucleoside/S-methyl-5'-thioadenosine phosphorylase / adenosine deaminase: pgeF (RM788_15865).
5. Inosine <=> Hypoxanthine. Inosine + Orthophosphate <=> Hypoxanthine + alpha-D-Ribose 1-phosphate (R01863, EC 2.4.2.1). Catalysed by purine-nucleoside phosphorylase: RM788_21085; purine-nucleoside/S-methyl-5'-thioadenosine phosphorylase / adenosine deaminase: pgeF.
6. Hypoxanthine <=> Xanthine. Hypoxanthine + NAD+ + H2O <=> Xanthine + NADH + H+ (R01768, EC 1.17.1.4). Catalysed by xanthine dehydrogenase YagR molybdenum-binding subunit: RM788_00765, RM788_03050, RM788_38505; xanthine dehydrogenase YagS FAD-binding subunit: RM788_00760, RM788_03055, RM788_38510; xanthine dehydrogenase YagT iron-sulfur-binding subunit: RM788_00755, RM788_03060, RM788_38515.
7. Xanthine <=> Urate. Reaction R02103 (RM788_00765, RM788_03050, RM788_38505, RM788_00760, RM788_03055, RM788_38510, RM788_00755, RM788_03060, RM788_38515), as in step 1 of reaction sequence 21.

Reaction sequence 24
1. Ammonia <=> L-Glutamine. ATP + L-Glutamate + Ammonia <=> ADP + Orthophosphate + L-Glutamine (R00253, EC 6.3.1.2). Catalysed by glutamine synthetase: RM788_01875, RM788_07205, RM788_11160, RM788_30650, glnA (RM788_30730).
2. L-Glutamine <=> Carbamoyl phosphate. 2 ATP + L-Glutamine + HCO3- + H2O <=> 2 ADP + Orthophosphate + L-Glutamate + Carbamoyl phosphate (R00575, EC 6.3.5.5). Catalysed by carbamoyl-phosphate synthase large subunit: carB (RM788_01910), carB (RM788_39470); carbamoyl-phosphate synthase small subunit: carA (RM788_01905), carA (RM788_39465).
3. Carbamoyl phosphate <=> L-Citrulline. Carbamoyl phosphate + L-Ornithine <=> Orthophosphate + L-Citrulline (R01398, EC 2.1.3.3). Catalysed by ornithine carbamoyltransferase: argF (RM788_03900), argF (RM788_14345), argF (RM788_42615).
4. L-Citrulline <=> N-(L-Arginino)succinate. ATP + L-Citrulline + L-Aspartate <=> AMP + Diphosphate + N-(L-Arginino)succinate (R01954, EC 6.3.4.5). Catalysed by argininosuccinate synthase: argG (RM788_50715).
5. N-(L-Arginino)succinate <=> L-Arginine. N-(L-Arginino)succinate <=> Fumarate + L-Arginine (R01086, EC 4.3.2.1). Catalysed by argininosuccinate lyase: argH (RM788_14335).
6. L-Arginine <=> CO2 + Ammonia. L-Arginine + 2 H2O <=> L-Ornithine + CO2 + 2 Ammonia (R13308, EC 3.5.3.27). Catalysed by arginine dihydrolase: RM788_22655.

Reaction sequence 25
1. L-Glutamate <=> N-Acetyl-L-glutamate. Acetyl-CoA + L-Glutamate <=> CoA + N-Acetyl-L-glutamate (R00259, EC 2.3.1.1). Catalysed by amino-acid N-acetyltransferase: RM788_16060; glutamate N-acetyltransferase / amino-acid N-acetyltransferase: argJ (RM788_14360); N-acetylglutamate synthase: RM788_29825.
2. N-Acetyl-L-glutamate <=> N-Acetyl-L-glutamate 5-phosphate. ATP + N-Acetyl-L-glutamate <=> ADP + N-Acetyl-L-glutamate 5-phosphate (R02649, EC 2.7.2.8). Catalysed by acetylglutamate kinase: argB (RM788_14355).
3. N-Acetyl-L-glutamate 5-phosphate <=> N-Acetyl-L-glutamate 5-semialdehyde. N-Acetyl-L-glutamate 5-semialdehyde + Orthophosphate + NADP+ <=> N-Acetyl-L-glutamate 5-phosphate + NADPH + H+ (R03443, EC 1.2.1.38). Catalysed by N-acetyl-gamma-glutamyl-phosphate reductase: argC (RM788_14365).
4. N-Acetyl-L-glutamate 5-semialdehyde <=> N-Acetylornithine. N-Acetylornithine + 2-Oxoglutarate <=> N-Acetyl-L-glutamate 5-semialdehyde + L-Glutamate (R02283, EC 2.6.1.11). Catalysed by acetylornithine/N-succinyldiaminopimelate aminotransferase: RM788_14350.
5. N-Acetylornithine <=> L-Ornithine. N-Acetylornithine + L-Glutamate <=> L-Ornithine + N-Acetyl-L-glutamate (R02282, EC 2.3.1.35). Catalysed by glutamate N-acetyltransferase / amino-acid N-acetyltransferase: argJ.

Reaction sequence 26
1. IMP <=> Xanthosine 5'-phosphate. IMP + NAD+ + H2O <=> Xanthosine 5'-phosphate + NADH + H+ (R01130, EC 1.1.1.205). Catalysed by IMP dehydrogenase: RM788_21840, guaB (RM788_21845).
2. Xanthosine 5'-phosphate <=> GMP. ATP + Xanthosine 5'-phosphate + Ammonia <=> AMP + Diphosphate + GMP (R01230, EC 6.3.5.2). Catalysed by GMP synthase (glutamine-hydrolysing): guaA (RM788_21800). Alternatively: ATP + Xanthosine 5'-phosphate + L-Glutamine + H2O <=> AMP + Diphosphate + GMP + L-Glutamate (R01231, EC 6.3.5.2). Catalysed by GMP synthase (glutamine-hydrolysing): guaA.
3. GMP <=> GDP. ATP + GMP <=> ADP + GDP (R00332, EC 2.7.4.8). Catalysed by guanylate kinase: gmk (RM788_39485).
4. GDP <=> GTP. ATP + GDP <=> ADP + GTP (R00330, EC 2.7.4.6). Catalysed by nucleoside-diphosphate kinase: ndk.

This pathway is Metabolic pathways - Umezawaea sp. Da 62-37.
KEGG pathway ume01100
